Tryptophan metabolism in Bacillus thuringiensis serovar tochigiensis BGSC 4Y1
Subsystem of AGORA2 Bacillus thuringiensis serovar tochigiensis BGSC 4Y1, a genome-scale metabolic model of Bacillus thuringiensis serovar tochigiensis BGSC 4Y1, version 2.01. It holds 14 reactions and 18 genes.

reaction | equation | compartment | EC | gene rule | PMID
Acetyl Coenzyme A C-Acetyltransferase | 2 Acetyl-CoA ⇌ Acetoacetyl-CoA + CoA | cytosol | 2.3.1.9 | BTHUR0001_RS26240 or (BTHUR0001_RS24850 or BTHUR0001_RS19605 or BTHUR0001_RS17120) or (BTHUR0001_RS17120 or BTHUR0001_RS19605 or BTHUR0001_RS24850) | -
anthranilate synthase | chorismate + L-glutamine → anthranilate + L-glutamate + H+ + Pyruvate | cytosol | 4.1.3.27 | BTHUR0001_RS05860 and BTHUR0001_RS05865 | -
anthranilate phosphoribosyltransferase | anthranilate + 5-Phospho-alpha-D-ribose 1-diphosphate → Diphosphate + N-(5-Phospho-D-ribosyl)anthranilate | cytosol | 2.4.2.18 | BTHUR0001_RS05870 | -
phosphoribosylanthranilate isomerase | N-(5-Phospho-D-ribosyl)anthranilate ⇌ 1-(2-Carboxyphenylamino)-1-deoxy-D-ribulose 5-phosphate | cytosol | 5.3.1.24 | BTHUR0001_RS05880 | -
indole-3-glycerol-phosphate synthase | 1-(2-Carboxyphenylamino)-1-deoxy-D-ribulose 5-phosphate + H+ → C-(3-Indolyl)-glycerol 3-phosphate + CO2 + H2O | cytosol | 4.1.1.48 | BTHUR0001_RS05875 | -
tryptophan synthase (indoleglycerol phosphate) | C-(3-Indolyl)-glycerol 3-phosphate + L-serine → Glyceraldehyde 3-phosphate + H2O + L-tryptophan | cytosol | 4.2.1.20 | BTHUR0001_RS05890 and BTHUR0001_RS05885 | -
(1S,2R)-1-C-(indol-3-yl)glycerol 3-phosphate | C-(3-Indolyl)-glycerol 3-phosphate ⇌ Glyceraldehyde 3-phosphate + Indole | cytosol | 4.2.1.20 | BTHUR0001_RS05885 and BTHUR0001_RS05890 | -
tryptophan synthase (indole) | Indole + L-serine → H2O + L-tryptophan | cytosol | 4.2.1.122, 4.2.1.20 | BTHUR0001_RS05890 and BTHUR0001_RS05885 | -
Tryptophan 2-monooxygenase | O2 + L-tryptophan → CO2 + H2O + Indole-3-acetamide | cytosol | 1.13.12.3 | BTHUR0001_RS08725 or BTHUR0001_RS09495 | -
Tryptophanase (L-tryptophan) irreversible | H2O + L-tryptophan → Indole + Ammonium + Pyruvate | cytosol | - | BTHUR0001_RS27270 | -
L-Tryptophan:Oxygen 2, 3-Oxidoreductase (Decyclizing) | O2 + L-tryptophan → N-formyl-L-kynurenine | cytosol | 1.13.11.11, 1.13.11.52 | BTHUR0001_RS12865 | -
N-Formyl-L-Kynurenine Amidohydrolase | N-formyl-L-kynurenine + H2O → L-kynurenine + Formate + H+ | cytosol | 3.5.1.9 | BTHUR0001_RS12860 or BTHUR0001_RS01810 | -
anthranilate synthase 2 | chorismate + Ammonium → anthranilate + H2O + H+ + Pyruvate | cytosol | 4.1.3.27 | BTHUR0001_RS05865 and BTHUR0001_RS05860 | -
3-Hydroxy-L-Kynurenine Hydrolase | H2O + 3-hydroxy-L-kynurenine → 3-hydroxyanthranilate + L-alanine | cytosol | 3.7.1.3 | BTHUR0001_RS12855 | -

Genes: BTHUR0001_RS26240, BTHUR0001_RS24850, BTHUR0001_RS19605, BTHUR0001_RS17120, BTHUR0001_RS05870, BTHUR0001_RS05860, BTHUR0001_RS05865, BTHUR0001_RS12860, BTHUR0001_RS01810, BTHUR0001_RS12855, BTHUR0001_RS05875, BTHUR0001_RS08725, BTHUR0001_RS09495, BTHUR0001_RS05880, BTHUR0001_RS27270, BTHUR0001_RS12865, BTHUR0001_RS05890, BTHUR0001_RS05885